Methanosarcina_barkeri_str._fusaro_SEED_model (yw595/SEED): Terpenoid backbone biosynthesis
Organism: Methanosarcina barkeri str. Fusaro
8 reactions and 5 genes.
The model file names no subsystems; reactions are grouped by the subsystem or pathway that their identifiers have in BiGG, VMH, KEGG or MetaCyc, so a group may be only a fragment of its pathway.

1. (R)-Mevalonate:NADP+ oxidoreductase (CoA acylating) (rxn01501_2), EC 1.1.1.34
   2 NADPH + 2 H+ + HMG-CoA => 2 NADP + CoA + Mevalonic acid  (cytosol)
   Genes: MBd2891

2. ATP:(R)-mevalonate 5-phosphotransferase (rxn01607_2), EC 2.7.1.36
   ATP + Mevalonic acid => ADP + 5-phosphomevalonate  (cytosol)
   Genes: MBd3958

3. ATP:(R)-5-phosphomevalonate phosphotransferase (rxn02322_2), EC 2.7.4.2
   ATP + 5-phosphomevalonate => ADP + 5-diphosphomevalonate  (cytosol)
   Genes: unknown gene

4. ATP:(R)-5-diphosphomevalonate carboxy-lyase (dehydrating) (rxn00829_2), EC 4.1.1.33
   ATP + 5-diphosphomevalonate => ADP + Phosphate + CO2 + Isopentenyldiphosphate  (cytosol)
   Genes: unknown gene

5. Dimethylallyl-diphosphate:isopentenyl-diphosphate (rxn01213_2), EC 2.5.1.10
   Isopentenyldiphosphate + DMAPP => PPi + Geranyldiphosphate  (cytosol)
   Genes: MBd3963

6. Geranyl-diphosphate:isopentenyl-diphosphate geranyltrans-transferase (rxn01466_2), EC 2.5.1.10
   Isopentenyldiphosphate + Geranyldiphosphate => PPi + Farnesyldiphosphate  (cytosol)
   Genes: MBd0032orMBd3963orMBd3498orMBd3120

7. trans,trans-Farnesyl-diphosphate:isopentenyl-diphosphate (rxn01486_2), EC 2.5.1.29
   Isopentenyldiphosphate + Farnesyldiphosphate => PPi + Geranylgeranyl diphosphate  (cytosol)
   Genes: MBd3051orMBd0032orMBd3120orMBd3498

8. Biomass (rxn11733_2), EC 4.2.3.27
   DMAPP => PPi + Isoprene  (cytosol)
   Genes: unknown gene

Genes: MBd3963, MBd3051orMBd0032orMBd3120orMBd3498, MBd0032orMBd3963orMBd3498orMBd3120, MBd2891, MBd3958